Novobiocin biosynthesis - Treponema pallidum subsp. pallidum Sea 81-4
KEGG pathway tpas00401
Organism: Treponema pallidum subsp. pallidum Sea 81-4 (Prokaryotes > Bacteria > Spirochaetota > Treponema)
The steps and any description are KEGG's general ones. This genome's genes are matched to them by orthology.
Only part of this genome's gene assignments is listed here.
Class: Metabolism > Biosynthesis of other secondary metabolites

## Reactions
* L-Tyrosine <=> 3-(4-Hydroxyphenyl)pyruvate. L-Tyrosine + 2-Oxoglutarate <=> 3-(4-Hydroxyphenyl)pyruvate + L-Glutamate (R00734, EC 2.6.1.1). Catalysed by aspartate aminotransferase: TPSea814_000223.
